One subsystem of SGB_021 (petemeng/metagenomics-best-practices), a genome-scale metabolic model of an organism or community that the file does not name: 6 reactions and 2 genes.

reaction | equation | compartment | EC | gene rule | PMID
diphosphate phosphohydrolase | H2O + PPi => 2 Phosphate + H+ | cytosol | 3.6.1.1 | SGB_021__k141_26572_7 | -
Triphosphate phosphohydrolase | H2O + Triphosphate => PPi + Phosphate + H+ | cytosol | 3.6.1.1 | SGB_021__k141_26572_7 | -
AMP:diphosphate phospho-D-ribosyltransferase | PRPP + Adenine => PPi + H+ + AMP | cytosol | 2.4.2.7 | SGB_021__k141_23771_3 | -
GMP:diphosphate 5-phospho-alpha-D-ribosyltransferase | PRPP + Guanine => PPi + H+ + GMP | cytosol | 2.4.2.7 | SGB_021__k141_23771_3 | -
1-(5'-Phosphoribosyl)-5-amino-4-imidazolecarboxamide:pyrophosphate phosphoribosyltransferase | PRPP + 5-Amino-4-imidazolecarboxyamide => PPi + H+ + AICAR | cytosol | 2.4.2.7 | SGB_021__k141_23771_3 | -
adenine phosphoribosyltransferase | PPi + H+ + AICAR <=> PRPP + C04051 | cytosol | 2.4.2.7 | SGB_021__k141_23771_3 | -

Genes: SGB_021__k141_26572_7, SGB_021__k141_23771_3

Subsystem: (aminomethyl)phosphonate degradation